Arginine and proline metabolism in an organism or community that the file does not name
Subsystem of bin10.mdl (vicru93/Community-scale-metabolic-modelling-in-AD), a genome-scale metabolic model of an organism or community that the file does not name. It holds 14 reactions and 22 genes.
The model file names no subsystems; reactions are grouped by the subsystem or pathway that their identifiers have in BiGG, VMH, KEGG or MetaCyc, so a group may be only a fragment of its pathway.

1. N2-Acetyl-L-ornithine:2-oxoglutarate aminotransferase, EC 2.6.1.11
   2-Oxoglutarate + N-Acetylornithine <=> L-Glutamate + 2-Acetamido-5-oxopentanoate  (cytosol)
   Genes: bin10.fa_assembly.RAST.CDS.1676 and bin10.fa_assembly.RAST.CDS.1676_mRNA

2. ATP:L-glutamate 5-phosphotransferase, EC 2.7.2.11
   ATP + L-Glutamate => ADP + L-Glutamyl 5-phosphate  (cytosol)
   Genes: bin10.fa_assembly.RAST.CDS.979_mRNA and bin10.fa_assembly.RAST.CDS.979

3. L-glutamate-5-semialdehyde:NADP+ 5-oxidoreductase (phosphorylating), EC 1.2.1.41
   NADPH + H+ + L-Glutamyl 5-phosphate => NADP + Phosphate + L-Glutamate5-semialdehyde  (cytosol)
   Genes: bin10.fa_assembly.RAST.CDS.978 and bin10.fa_assembly.RAST.CDS.978_mRNA

4. L-glutamate 5-semialdehyde dehydratase (spontaneous)
   L-Glutamate5-semialdehyde => H2O + H+ + 1-Pyrroline-5-carboxylate  (cytosol)

5. L-Proline:NADP+ 5-oxidoreductase, EC 1.5.1.2
   NADP + L-Proline <=> NADPH + 2 H+ + 1-Pyrroline-5-carboxylate  (cytosol)
   Genes: bin10.fa_assembly.RAST.CDS.1907 and bin10.fa_assembly.RAST.CDS.1907_mRNA

6. L-Proline:NAD+ 5-oxidoreductase, EC 1.5.1.2
   NAD + L-Proline <=> NADH + 2 H+ + 1-Pyrroline-5-carboxylate  (cytosol)
   Genes: bin10.fa_assembly.RAST.CDS.1907 and bin10.fa_assembly.RAST.CDS.1907_mRNA

7. Acetyl-CoA:L-glutamate N-acetyltransferase, EC 2.3.1.1
   Acetyl-CoA + L-Glutamate => CoA + H+ + N-Acetyl-L-glutamate  (cytosol)
   Genes: bin10.fa_assembly.RAST.CDS.1673 or (bin10.fa_assembly.RAST.CDS.1321_mRNA and bin10.fa_assembly.RAST.CDS.1188_mRNA and bin10.fa_assembly.RAST.CDS.552 and bin10.fa_assembly.RAST.CDS.552_mRNA and bin10.fa_assembly.RAST.CDS.1321 and bin10.fa_assembly.RAST.CDS.1188)

8. N2-Acetyl-L-ornithine:L-glutamate N-acetyltransferase, EC 2.3.1.35
   L-Glutamate + N-Acetylornithine <=> Ornithine + N-Acetyl-L-glutamate  (cytosol)
   Genes: bin10.fa_assembly.RAST.CDS.1673

9. L-ornithine carboxy-lyase (putrescine-forming), EC 4.1.1.17
   Ornithine + H+ => CO2 + Putrescine  (cytosol)
   Genes: bin10.fa_assembly.RAST.CDS.119

10. Carbamoyl-phosphate:L-ornithine carbamoyltransferase, EC 2.1.3.3
   Ornithine + Carbamoylphosphate => Phosphate + H+ + Citrulline  (cytosol)
   Genes: bin10.fa_assembly.RAST.CDS.1677_mRNA and bin10.fa_assembly.RAST.CDS.1677

11. ATP:N-acetyl-L-glutamate 5-phosphotransferase, EC 2.7.2.8
   ATP + N-Acetyl-L-glutamate <=> ADP + n-acetylglutamyl-phosphate  (cytosol)
   Genes: bin10.fa_assembly.RAST.CDS.1674_mRNA and bin10.fa_assembly.RAST.CDS.1674

12. N-acetyl-L-glutamate-5-semialdehyde:NADP+ 5-oxidoreductase (phosphrylating), EC 1.2.1.38
   NADPH + H+ + n-acetylglutamyl-phosphate => NADP + Phosphate + 2-Acetamido-5-oxopentanoate  (cytosol)
   Genes: bin10.fa_assembly.RAST.CDS.1672 and bin10.fa_assembly.RAST.CDS.1672_mRNA

13. L-arginine carboxy-lyase (agmatine-forming), EC 4.1.1.19
   L-Arginine + H+ => CO2 + Agmatine  (cytosol)
   Genes: bin10.fa_assembly.RAST.CDS.119

14. rxn05129
   Phosphocreatine => Phosphate + Creatinine  (cytosol)